AGORA2 Helicobacter pylori GAM245Ai: Pentose phosphate pathway
Organism: Helicobacter pylori GAM245Ai
19 reactions and 15 genes.
Reactions are grouped by the subsystem they have in other AGORA2 strains.

- D-Arabinose <-> D-ribulose in the cytoplasm. arabinose isomerase (EC 5.3.1.3), no gene assigned.
- ATP + D-ribulose <-> ADP + proton + D-ribulose 5-phosphate(2-) in the cytoplasm. D-ribulokinase (reversible) (EC 2.7.1.16, 2.7.1.47), encoded by HMPREF1408_RS09770.
- D-ribulose 5-phosphate(2-) <-> D-xylulose 5-phosphate(2-) in the cytoplasm. Ribulose 5-Phosphate 3-Epimerase (EC 5.1.3.1), encoded by WP_000861410.1 or HMPREF1408_RS05075.
- proton + Thiamine diphosphate + D-xylulose 5-phosphate(2-) <-> alpha,beta-Dihydroxyethyl-ThDP + Glyceraldehyde 3-phosphate in the cytoplasm. D-xylulose-5-phosphate:thiamin diphosphate glycolaldehydetransferase, encoded by WP_025454761.1.
- Glyceraldehyde 3-phosphate + Sedoheptulose 7-phosphate <-> D-Erythrose 4-phosphate + D-Fructose 6-phosphate in the cytoplasm. Transaldolase (EC 2.2.1.2), encoded by 1159036.3.83_41.peg.
- Sedoheptulose 1,7-bisphosphate <-> Dihydroxyacetone phosphate + D-Erythrose 4-phosphate in the cytoplasm. Sedoheptulose 1,7-bisphosphate D-glyceraldehyde-3-phosphate-lyase (EC 4.1.2.13), encoded by HMPREF1408_RS05555.
- D-Erythrose 4-phosphate + D-xylulose 5-phosphate(2-) <-> D-Fructose 6-phosphate + Glyceraldehyde 3-phosphate in the cytoplasm. Transketolase (EC 2.2.1.1), encoded by 1159036.3.505_42.peg.
- alpha-D-Ribose 5-phosphate + D-xylulose 5-phosphate(2-) <-> Glyceraldehyde 3-phosphate + Sedoheptulose 7-phosphate in the cytoplasm. Transketolase (EC 2.2.1.1), encoded by 1159036.3.505_42.peg.
- beta-D-glucose 6-phosphate + Nicotinamide adenine dinucleotide phosphate <-> 6-phospho-D-glucono-1,5-lactone + proton + Nicotinamide adenine dinucleotide phosphate - reduced in the cytoplasm. beta-D-Glucose-6-phosphateNADP+ 1-oxoreductase (EC 1.1.1.49), encoded by 1159036.3.941_46.peg.
- D-Glucose 6-phosphate + Nicotinamide adenine dinucleotide phosphate <-> 6-phospho-D-glucono-1,5-lactone + proton + Nicotinamide adenine dinucleotide phosphate - reduced in the cytoplasm. Glucose 6-Phosphate Dehydrogenase (EC 1.1.1.363, 1.1.1.49), encoded by 1159036.3.941_46.peg.
- 6-phospho-D-glucono-1,5-lactone + Water -> 6-Phospho-D-gluconate + proton in the cytoplasm. 6-Phosphogluconolactonase (EC 3.1.1.31), encoded by 1159036.3.942_31.peg.
- 6-Phospho-D-gluconate -> 2-Dehydro-3-deoxy-D-gluconate 6-phosphate + Water in the cytoplasm. 6-phosphogluconate dehydratase (EC 4.2.1.12), encoded by 1159036.3.940_2.peg.
- 2-Dehydro-3-deoxy-D-gluconate 6-phosphate -> Glyceraldehyde 3-phosphate + Pyruvate in the cytoplasm. 2-dehydro-3-deoxy-phosphogluconate aldolase (EC 4.1.2.14), no gene assigned.
- D-glucose [periplasm] + Water [periplasm] + Ubiquinone-8 [cytoplasm] -> D-gluconate [periplasm] + proton [periplasm] + Ubiquinol-8 [cytoplasm]. Glucose dehydrogenase (ubiquinone-8 as acceptor), periplasmatic, no gene assigned.
- ATP + D-gluconate -> 6-Phospho-D-gluconate + ADP + proton in the cytoplasm. gluconokinase (EC 2.7.1.12), no gene assigned.
- Sedoheptulose + ATP <-> Sedoheptulose 1-phosphate + ADP + proton in the cytoplasm. ATP:Sedoheptulose 1-Phosphotransferase (EC 2.7.1.3), encoded by WP_001945695.1.
- alpha-D-Ribose 1-phosphate <-> alpha-D-Ribose 5-phosphate in the cytoplasm. Phosphopentomutase (EC 5.4.2.-, 5.4.2.2, 5.4.2.7), encoded by WP_001946365.1 or HMPREF1408_RS08755.
- ATP + alpha-D-Ribose 5-phosphate <-> AMP + proton + 5-Phospho-alpha-D-ribose 1-diphosphate in the cytoplasm. Phosphoribosylpyrophosphate Synthetase (EC 2.7.6.1), encoded by WP_001895680.1 or HMPREF1408_RS03940.
- 2-Deoxy-D-ribose 1-phosphate <-> 2-deoxy-D-ribose 5-phosphate(2-) in the cytoplasm. 2-Deoxy-D-Ribose 1-Phosphate 1, 5-Phosphomutase Ec:5.4.2.7, encoded by WP_001946365.1 or HMPREF1408_RS08755.

Genes: 1159036.3.940_2.peg, HMPREF1408_RS05555, 1159036.3.941_46.peg, WP_001945695.1, 1159036.3.942_31.peg, WP_001946365.1, HMPREF1408_RS08755, WP_001895680.1, HMPREF1408_RS03940, HMPREF1408_RS09770, WP_000861410.1, HMPREF1408_RS05075, 1159036.3.83_41.peg, WP_025454761.1, 1159036.3.505_42.peg